GCA_042849935.1 (dienerlab/2026_strain_course): adipate degradation
Organism: an organism or community that the file does not name
10 reactions and 3 genes.

- 2 H+ + FAD + Propionyl-CoA -> Acrylyl-CoA + FADH2 in the cytosol. Propanoyl-CoA:(acceptor) 2,3-oxidoreductase (EC 1.3.8.1), encoded by BAABZL010000001_1_3655 or BAABZL010000001_1_4395 or BAABZL010000001_1_557. KEGG R00924; MetaNetX MNXR103101.
- H+ + FAD + Palmitoyl-CoA -> FADH2 + (2E)-Hexadecenoyl-CoA in the cytosol. Palmitoyl-CoA:oxygen 2-oxidoreductase (EC 1.3.8.7), encoded by BAABZL010000001_1_3655 or BAABZL010000001_1_4395 or BAABZL010000001_1_557. KEGG R01279; MetaNetX MNXR95301.
- H+ + FAD + Octanoyl-CoA <-> FADH2 + (2E)-Octenoyl-CoA in the cytosol. Octanoyl-CoA:oxygen 2-oxidoreductase (EC 1.3.8.7), encoded by BAABZL010000001_1_3655 or BAABZL010000001_1_4395 or BAABZL010000001_1_557. KEGG R03777; MetaNetX MNXR95304.
- H+ + FAD + Lauroyl-CoA <-> FADH2 + (2E)-Dodecenoyl-CoA in the cytosol. Lauroyl-CoA:(acceptor) 2,3-oxidoreductase (EC 1.3.8.7), encoded by BAABZL010000001_1_3655 or BAABZL010000001_1_4395 or BAABZL010000001_1_557. KEGG R03857; MetaNetX MNXR95299.
- H+ + FAD + Myristoyl-CoA <-> FADH2 + (2E)-Tetradecenoyl-CoA in the cytosol. Tetradecanoyl-CoA:(acceptor) 2,3-oxidoreductase (EC 1.3.8.7), encoded by BAABZL010000001_1_3655 or BAABZL010000001_1_4395 or BAABZL010000001_1_557. KEGG R03990; MetaNetX MNXR95300.
- H+ + FAD + Isovaleryl-CoA -> FADH2 + Dimethylacryloyl-CoA in the cytosol. 3-Methylbutanoyl-CoA:(acceptor) 2,3-oxidoreductase (EC 1.3.8.4), encoded by BAABZL010000001_1_3655 or BAABZL010000001_1_4395 or BAABZL010000001_1_557. KEGG R04095; MetaNetX MNXR95318.
- H+ + FAD + Hexanoyl-CoA <-> FADH2 + (2E)-Hexenoyl-CoA in the cytosol. Hexanoyl-CoA:(acceptor) 2,3-oxidoreductase (EC 1.3.8.1), encoded by BAABZL010000001_1_3655 or BAABZL010000001_1_4395 or BAABZL010000001_1_557. KEGG R04751; MetaNetX MNXR109093.
- H+ + FAD + Decanoyl-CoA <-> FADH2 + (2E)-Decenoyl-CoA in the cytosol. Decanoyl-CoA:(acceptor) 2,3-oxidoreductase (EC 1.3.8.7), encoded by BAABZL010000001_1_3655 or BAABZL010000001_1_4395 or BAABZL010000001_1_557. KEGG R04754; MetaNetX MNXR109095.
- 2 H+ + Propionyl-CoA + Electron-transferring flavoprotein -> Acrylyl-CoA + Reduced electron-transferring flavoprotein in the cytosol. Propanoyl-CoA:(acceptor) 2,3-oxidoreductase (EC 1.3.8.7), encoded by BAABZL010000001_1_3655 or BAABZL010000001_1_4395 or BAABZL010000001_1_557. KEGG R04432; MetaNetX MNXR108886.
- 2 H+ + FAD + strcoa -> FADH2 + (2E)-Octadecenoyl-CoA in the cytosol. acyl-CoA dehydrogenase (octadecanoyl-CoA) (EC 1.3.8.7), encoded by BAABZL010000001_1_3655 or BAABZL010000001_1_4395 or BAABZL010000001_1_557.